Exchange and demand reactions in an organism or community that the file does not name (part 6 of 7)
Subsystem of modelKMX_COL (edkerk/pcSecYeastSpecies), a genome-scale metabolic model of an organism or community that the file does not name. It holds 10906 reactions.

Boundary reactions, cytoplasm, leaves the system: r 1570 3 rvs complex; r 1570 4 fwd complex; r 1570 4 rvs complex; r 1570 5 fwd complex; r 1570 5 rvs complex; r 1570 6 fwd complex; r 1570 6 rvs complex; r 1570 7 fwd complex; r 1570 7 rvs complex; r 1571 1 fwd complex; r 1571 1 rvs complex; r 1571 2 fwd complex; r 1571 2 rvs complex; r 1571 3 fwd complex; r 1571 3 rvs complex; r 1571 4 fwd complex; r 1571 4 rvs complex; r 1571 5 fwd complex; r 1571 5 rvs complex; r 1571 6 fwd complex; r 1571 6 rvs complex; r 1571 7 fwd complex; r 1571 7 rvs complex; r 1572 complex; r 1573 1 fwd complex; r 1573 1 rvs complex; r 1573 2 fwd complex; r 1573 2 rvs complex; r 1573 3 fwd complex; r 1573 3 rvs complex; r 1573 4 fwd complex; r 1573 4 rvs complex; r 1573 5 fwd complex; r 1573 5 rvs complex; r 1573 6 fwd complex; r 1573 6 rvs complex; r 1578 fwd complex; r 1578 rvs complex; r 1579 complex; r 1580 1 fwd complex; r 1580 1 rvs complex; r 1580 2 fwd complex; r 1580 2 rvs complex; r 1580 3 fwd complex; r 1580 3 rvs complex; r 1580 4 fwd complex; r 1580 4 rvs complex; r 1580 5 fwd complex; r 1580 5 rvs complex; r 1580 6 fwd complex; r 1580 6 rvs complex; r 1580 7 fwd complex; r 1580 7 rvs complex; r 1581 fwd complex; r 1581 rvs complex; r 1582 fwd complex; r 1582 rvs complex; r 1583 complex; r 1584 10 fwd complex; r 1584 10 rvs complex; r 1584 11 fwd complex; r 1584 11 rvs complex; r 1584 12 fwd complex; r 1584 12 rvs complex; r 1584 13 fwd complex; r 1584 13 rvs complex; r 1584 14 fwd complex; r 1584 14 rvs complex; r 1584 1 fwd complex; r 1584 1 rvs complex; r 1584 2 fwd complex; r 1584 2 rvs complex; r 1584 3 fwd complex; r 1584 3 rvs complex; r 1584 4 fwd complex; r 1584 4 rvs complex; r 1584 5 fwd complex; r 1584 5 rvs complex; r 1584 6 fwd complex; r 1584 6 rvs complex; r 1584 7 fwd complex; r 1584 7 rvs complex; r 1584 8 fwd complex; r 1584 8 rvs complex; r 1584 9 fwd complex; r 1584 9 rvs complex; r 1585 10 fwd complex; r 1585 10 rvs complex; r 1585 11 fwd complex; r 1585 11 rvs complex; r 1585 12 fwd complex; r 1585 12 rvs complex; r 1585 13 fwd complex; r 1585 13 rvs complex; r 1585 14 fwd complex; r 1585 14 rvs complex; r 1585 15 fwd complex; r 1585 15 rvs complex; r 1585 16 fwd complex; r 1585 16 rvs complex; r 1585 17 fwd complex; r 1585 17 rvs complex; r 1585 18 fwd complex; r 1585 18 rvs complex; r 1585 19 fwd complex; r 1585 19 rvs complex; r 1585 1 fwd complex; r 1585 1 rvs complex; r 1585 20 fwd complex; r 1585 20 rvs complex; r 1585 21 fwd complex; r 1585 21 rvs complex; r 1585 22 fwd complex; r 1585 22 rvs complex; r 1585 23 fwd complex; r 1585 23 rvs complex; r 1585 24 fwd complex; r 1585 24 rvs complex; r 1585 25 fwd complex; r 1585 25 rvs complex; r 1585 26 fwd complex; r 1585 26 rvs complex; r 1585 27 fwd complex; r 1585 27 rvs complex; r 1585 2 fwd complex; r 1585 2 rvs complex; r 1585 3 fwd complex; r 1585 3 rvs complex; r 1585 4 fwd complex; r 1585 4 rvs complex; r 1585 5 fwd complex; r 1585 5 rvs complex; r 1585 6 fwd complex; r 1585 6 rvs complex; r 1585 7 fwd complex; r 1585 7 rvs complex; r 1585 8 fwd complex; r 1585 8 rvs complex; r 1585 9 fwd complex; r 1585 9 rvs complex; r 1586 10 fwd complex; r 1586 10 rvs complex; r 1586 11 fwd complex; r 1586 11 rvs complex; r 1586 12 fwd complex; r 1586 12 rvs complex; r 1586 13 fwd complex; r 1586 13 rvs complex; r 1586 14 fwd complex; r 1586 14 rvs complex.

Boundary reactions, cytoplasm, leaves the system: r 1586 15 fwd complex; r 1586 15 rvs complex; r 1586 16 fwd complex; r 1586 16 rvs complex; r 1586 17 fwd complex; r 1586 17 rvs complex; r 1586 18 fwd complex; r 1586 18 rvs complex; r 1586 19 fwd complex; r 1586 19 rvs complex; r 1586 1 fwd complex; r 1586 1 rvs complex; r 1586 20 fwd complex; r 1586 20 rvs complex; r 1586 21 fwd complex; r 1586 21 rvs complex; r 1586 22 fwd complex; r 1586 22 rvs complex; r 1586 23 fwd complex; r 1586 23 rvs complex; r 1586 24 fwd complex; r 1586 24 rvs complex; r 1586 25 fwd complex; r 1586 25 rvs complex; r 1586 2 fwd complex; r 1586 2 rvs complex; r 1586 3 fwd complex; r 1586 3 rvs complex; r 1586 4 fwd complex; r 1586 4 rvs complex; r 1586 5 fwd complex; r 1586 5 rvs complex; r 1586 6 fwd complex; r 1586 6 rvs complex; r 1586 7 fwd complex; r 1586 7 rvs complex; r 1586 8 fwd complex; r 1586 8 rvs complex; r 1586 9 fwd complex; r 1586 9 rvs complex; r 1588 10 fwd complex; r 1588 10 rvs complex; r 1588 11 fwd complex; r 1588 11 rvs complex; r 1588 12 fwd complex; r 1588 12 rvs complex; r 1588 13 fwd complex; r 1588 13 rvs complex; r 1588 14 fwd complex; r 1588 14 rvs complex; r 1588 15 fwd complex; r 1588 15 rvs complex; r 1588 16 fwd complex; r 1588 16 rvs complex; r 1588 17 fwd complex; r 1588 17 rvs complex; r 1588 18 fwd complex; r 1588 18 rvs complex; r 1588 19 fwd complex; r 1588 19 rvs complex; r 1588 1 fwd complex; r 1588 1 rvs complex; r 1588 20 fwd complex; r 1588 20 rvs complex; r 1588 21 fwd complex; r 1588 21 rvs complex; r 1588 22 fwd complex; r 1588 22 rvs complex; r 1588 23 fwd complex; r 1588 23 rvs complex; r 1588 24 fwd complex; r 1588 24 rvs complex; r 1588 25 fwd complex; r 1588 25 rvs complex; r 1588 26 fwd complex; r 1588 26 rvs complex; r 1588 27 fwd complex; r 1588 27 rvs complex; r 1588 2 fwd complex; r 1588 2 rvs complex; r 1588 3 fwd complex; r 1588 3 rvs complex; r 1588 4 fwd complex; r 1588 4 rvs complex; r 1588 5 fwd complex; r 1588 5 rvs complex; r 1588 6 fwd complex; r 1588 6 rvs complex; r 1588 7 fwd complex; r 1588 7 rvs complex; r 1588 8 fwd complex; r 1588 8 rvs complex; r 1588 9 fwd complex; r 1588 9 rvs complex; r 1589 10 fwd complex; r 1589 10 rvs complex; r 1589 11 fwd complex; r 1589 11 rvs complex; r 1589 12 fwd complex; r 1589 12 rvs complex; r 1589 13 fwd complex; r 1589 13 rvs complex; r 1589 14 fwd complex; r 1589 14 rvs complex; r 1589 15 fwd complex; r 1589 15 rvs complex; r 1589 16 fwd complex; r 1589 16 rvs complex; r 1589 17 fwd complex; r 1589 17 rvs complex; r 1589 18 fwd complex; r 1589 18 rvs complex; r 1589 19 fwd complex; r 1589 19 rvs complex; r 1589 1 fwd complex; r 1589 1 rvs complex; r 1589 20 fwd complex; r 1589 20 rvs complex; r 1589 21 fwd complex; r 1589 21 rvs complex; r 1589 22 fwd complex; r 1589 22 rvs complex; r 1589 23 fwd complex; r 1589 23 rvs complex; r 1589 24 fwd complex; r 1589 24 rvs complex; r 1589 25 fwd complex; r 1589 25 rvs complex; r 1589 2 fwd complex; r 1589 2 rvs complex; r 1589 3 fwd complex; r 1589 3 rvs complex; r 1589 4 fwd complex; r 1589 4 rvs complex; r 1589 5 fwd complex; r 1589 5 rvs complex; r 1589 6 fwd complex; r 1589 6 rvs complex; r 1589 7 fwd complex; r 1589 7 rvs complex; r 1589 8 fwd complex; r 1589 8 rvs complex; r 1589 9 fwd complex; r 1589 9 rvs complex; r 1590 10 fwd complex; r 1590 10 rvs complex; r 1590 11 fwd complex; r 1590 11 rvs complex; r 1590 12 fwd complex; r 1590 12 rvs complex.

Boundary reactions, cytoplasm, leaves the system: r 1590 13 fwd complex; r 1590 13 rvs complex; r 1590 14 fwd complex; r 1590 14 rvs complex; r 1590 15 fwd complex; r 1590 15 rvs complex; r 1590 16 fwd complex; r 1590 16 rvs complex; r 1590 17 fwd complex; r 1590 17 rvs complex; r 1590 18 fwd complex; r 1590 18 rvs complex; r 1590 19 fwd complex; r 1590 19 rvs complex; r 1590 1 fwd complex; r 1590 1 rvs complex; r 1590 20 fwd complex; r 1590 20 rvs complex; r 1590 21 fwd complex; r 1590 21 rvs complex; r 1590 22 fwd complex; r 1590 22 rvs complex; r 1590 23 fwd complex; r 1590 23 rvs complex; r 1590 24 fwd complex; r 1590 24 rvs complex; r 1590 25 fwd complex; r 1590 25 rvs complex; r 1590 2 fwd complex; r 1590 2 rvs complex; r 1590 3 fwd complex; r 1590 3 rvs complex; r 1590 4 fwd complex; r 1590 4 rvs complex; r 1590 5 fwd complex; r 1590 5 rvs complex; r 1590 6 fwd complex; r 1590 6 rvs complex; r 1590 7 fwd complex; r 1590 7 rvs complex; r 1590 8 fwd complex; r 1590 8 rvs complex; r 1590 9 fwd complex; r 1590 9 rvs complex; r 1591 1 fwd complex; r 1591 1 rvs complex; r 1591 2 fwd complex; r 1591 2 rvs complex; r 1591 3 fwd complex; r 1591 3 rvs complex; r 1591 4 fwd complex; r 1591 4 rvs complex; r 1592 complex; r 1593 complex; r 1594 fwd complex; r 1594 rvs complex; r 1595 complex; r 1596 fwd complex; r 1596 rvs complex; r 1601 fwd complex; r 1601 rvs complex; r 1602 fwd complex; r 1602 rvs complex; r 1603 complex; r 1607 fwd complex; r 1607 rvs complex; r 1608 1 fwd complex; r 1608 1 rvs complex; r 1608 2 fwd complex; r 1608 2 rvs complex; r 1608 3 fwd complex; r 1608 3 rvs complex; r 1608 4 fwd complex; r 1608 4 rvs complex; r 1608 5 fwd complex; r 1608 5 rvs complex; r 1608 6 fwd complex; r 1608 6 rvs complex; r 1608 7 fwd complex; r 1608 7 rvs complex; r 1608 8 fwd complex; r 1608 8 rvs complex; r 1608 9 fwd complex; r 1608 9 rvs complex; r 1609 complex; r 1610 1 fwd complex; r 1610 1 rvs complex; r 1610 2 fwd complex; r 1610 2 rvs complex; r 1610 3 fwd complex; r 1610 3 rvs complex; r 1610 4 fwd complex; r 1610 4 rvs complex; r 1610 5 fwd complex; r 1610 5 rvs complex; r 1610 6 fwd complex; r 1610 6 rvs complex; r 1610 7 fwd complex; r 1610 7 rvs complex; r 1615 complex; r 1616 fwd complex; r 1616 rvs complex; r 1619 fwd complex; r 1619 rvs complex; r 1620 complex; r 1621 fwd complex; r 1621 rvs complex; r 1623 complex; r 1624 1 fwd complex; r 1624 1 rvs complex; r 1624 2 fwd complex; r 1624 2 rvs complex; r 1624 3 fwd complex; r 1624 3 rvs complex; r 1624 4 fwd complex; r 1624 4 rvs complex; r 1624 5 fwd complex; r 1624 5 rvs complex; r 1624 6 fwd complex; r 1624 6 rvs complex; r 1625 1 fwd complex; r 1625 1 rvs complex; r 1625 2 fwd complex; r 1625 2 rvs complex; r 1627 1 complex; r 1627 2 complex; r 1627 3 complex; r 1627 4 complex; r 1627 5 complex; r 1627 6 complex; r 1628 fwd complex; r 1628 rvs complex; r 1629 complex; r 1630 fwd complex; r 1630 rvs complex; r 1631 10 fwd complex; r 1631 10 rvs complex; r 1631 11 fwd complex; r 1631 11 rvs complex; r 1631 12 fwd complex; r 1631 12 rvs complex; r 1631 1 fwd complex; r 1631 1 rvs complex; r 1631 2 fwd complex; r 1631 2 rvs complex; r 1631 3 fwd complex; r 1631 3 rvs complex; r 1631 4 fwd complex; r 1631 4 rvs complex; r 1631 5 fwd complex.

Boundary reactions, cytoplasm, leaves the system: r 1631 5 rvs complex; r 1631 6 fwd complex; r 1631 6 rvs complex; r 1631 7 fwd complex; r 1631 7 rvs complex; r 1631 8 fwd complex; r 1631 8 rvs complex; r 1631 9 fwd complex; r 1631 9 rvs complex; r 1639 1 fwd complex; r 1639 1 rvs complex; r 1639 2 fwd complex; r 1639 2 rvs complex; r 1639 3 fwd complex; r 1639 3 rvs complex; r 1639 4 fwd complex; r 1639 4 rvs complex; r 1639 5 fwd complex; r 1639 5 rvs complex; r 1639 6 fwd complex; r 1639 6 rvs complex; r 1639 7 fwd complex; r 1639 7 rvs complex; r 1640 fwd complex; r 1640 rvs complex; r 1641 complex; r 1643 10 fwd complex; r 1643 10 rvs complex; r 1643 11 fwd complex; r 1643 11 rvs complex; r 1643 12 fwd complex; r 1643 12 rvs complex; r 1643 13 fwd complex; r 1643 13 rvs complex; r 1643 14 fwd complex; r 1643 14 rvs complex; r 1643 1 fwd complex; r 1643 1 rvs complex; r 1643 2 fwd complex; r 1643 2 rvs complex; r 1643 3 fwd complex; r 1643 3 rvs complex; r 1643 4 fwd complex; r 1643 4 rvs complex; r 1643 5 fwd complex; r 1643 5 rvs complex; r 1643 6 fwd complex; r 1643 6 rvs complex; r 1643 7 fwd complex; r 1643 7 rvs complex; r 1643 8 fwd complex; r 1643 8 rvs complex; r 1643 9 fwd complex; r 1643 9 rvs complex; r 1644 10 fwd complex; r 1644 10 rvs complex; r 1644 11 fwd complex; r 1644 11 rvs complex; r 1644 12 fwd complex; r 1644 12 rvs complex; r 1644 13 fwd complex; r 1644 13 rvs complex; r 1644 1 fwd complex; r 1644 1 rvs complex; r 1644 2 fwd complex; r 1644 2 rvs complex; r 1644 3 fwd complex; r 1644 3 rvs complex; r 1644 4 fwd complex; r 1644 4 rvs complex; r 1644 5 fwd complex; r 1644 5 rvs complex; r 1644 6 fwd complex; r 1644 6 rvs complex; r 1644 7 fwd complex; r 1644 7 rvs complex; r 1644 8 fwd complex; r 1644 8 rvs complex; r 1644 9 fwd complex; r 1644 9 rvs complex; r 1645 1 complex; r 1645 2 complex; r 1645 3 complex; r 1645 4 complex; r 1645 5 complex; r 1645 6 complex; r 1646 1 fwd complex; r 1646 1 rvs complex; r 1646 2 fwd complex; r 1646 2 rvs complex; r 1646 3 fwd complex; r 1646 3 rvs complex; r 1646 4 fwd complex; r 1646 4 rvs complex; r 1646 5 fwd complex; r 1646 5 rvs complex; r 1646 6 fwd complex; r 1646 6 rvs complex; r 1646 7 fwd complex; r 1646 7 rvs complex; r 1647 fwd complex; r 1647 rvs complex; r 1648 complex; r 1649 fwd complex; r 1649 rvs complex; r 1650 complex; r 1652 1 complex; r 1652 2 complex; r 1652 3 complex; r 1652 4 complex; r 1652 5 complex; r 1652 6 complex; r 1653 1 fwd complex; r 1653 1 rvs complex; r 1653 2 fwd complex; r 1653 2 rvs complex; r 1653 3 fwd complex; r 1653 3 rvs complex; r 1653 4 fwd complex; r 1653 4 rvs complex; r 1653 5 fwd complex; r 1653 5 rvs complex; r 1653 6 fwd complex; r 1653 6 rvs complex; r 1653 7 fwd complex; r 1653 7 rvs complex; r 1654 fwd complex; r 1654 rvs complex; r 1655 complex; r 1656 1 complex; r 1656 2 complex; r 1656 3 complex; r 1656 4 complex; r 1656 5 complex; r 1656 6 complex; r 1658 10 fwd complex; r 1658 10 rvs complex; r 1658 11 fwd complex; r 1658 11 rvs complex; r 1658 12 fwd complex; r 1658 12 rvs complex; r 1658 13 fwd complex; r 1658 13 rvs complex; r 1658 1 fwd complex; r 1658 1 rvs complex; r 1658 2 fwd complex; r 1658 2 rvs complex; r 1658 3 fwd complex; r 1658 3 rvs complex; r 1658 4 fwd complex.

Boundary reactions, cytoplasm, leaves the system: r 1658 4 rvs complex; r 1658 5 fwd complex; r 1658 5 rvs complex; r 1658 6 fwd complex; r 1658 6 rvs complex; r 1658 7 fwd complex; r 1658 7 rvs complex; r 1658 8 fwd complex; r 1658 8 rvs complex; r 1658 9 fwd complex; r 1658 9 rvs complex; r 1659 fwd complex; r 1659 rvs complex; r 1660 fwd complex; r 1660 rvs complex; r 1661 10 fwd complex; r 1661 10 rvs complex; r 1661 11 fwd complex; r 1661 11 rvs complex; r 1661 12 fwd complex; r 1661 12 rvs complex; r 1661 13 fwd complex; r 1661 13 rvs complex; r 1661 1 fwd complex; r 1661 1 rvs complex; r 1661 2 fwd complex; r 1661 2 rvs complex; r 1661 3 fwd complex; r 1661 3 rvs complex; r 1661 4 fwd complex; r 1661 4 rvs complex; r 1661 5 fwd complex; r 1661 5 rvs complex; r 1661 6 fwd complex; r 1661 6 rvs complex; r 1661 7 fwd complex; r 1661 7 rvs complex; r 1661 8 fwd complex; r 1661 8 rvs complex; r 1661 9 fwd complex; r 1661 9 rvs complex; r 1662 complex; r 1663 fwd complex; r 1663 rvs complex; r 1666 10 fwd complex; r 1666 10 rvs complex; r 1666 11 fwd complex; r 1666 11 rvs complex; r 1666 12 fwd complex; r 1666 12 rvs complex; r 1666 13 fwd complex; r 1666 13 rvs complex; r 1666 1 fwd complex; r 1666 1 rvs complex; r 1666 2 fwd complex; r 1666 2 rvs complex; r 1666 3 fwd complex; r 1666 3 rvs complex; r 1666 4 fwd complex; r 1666 4 rvs complex; r 1666 5 fwd complex; r 1666 5 rvs complex; r 1666 6 fwd complex; r 1666 6 rvs complex; r 1666 7 fwd complex; r 1666 7 rvs complex; r 1666 8 fwd complex; r 1666 8 rvs complex; r 1666 9 fwd complex; r 1666 9 rvs complex; r 1667 fwd complex; r 1667 rvs complex; r 1668 1 fwd complex; r 1668 1 rvs complex; r 1668 2 fwd complex; r 1668 2 rvs complex; r 1668 3 fwd complex; r 1668 3 rvs complex; r 1668 4 fwd complex; r 1668 4 rvs complex; r 1668 5 fwd complex; r 1668 5 rvs complex; r 1668 6 fwd complex; r 1668 6 rvs complex; r 1668 7 fwd complex; r 1668 7 rvs complex; r 1668 8 fwd complex; r 1668 8 rvs complex; r 1669 fwd complex; r 1669 rvs complex; r 1670 complex; r 1671 1 fwd complex; r 1671 1 rvs complex; r 1671 2 fwd complex; r 1671 2 rvs complex; r 1671 3 fwd complex; r 1671 3 rvs complex; r 1671 4 fwd complex; r 1671 4 rvs complex; r 1672 complex; r 1673 1 fwd complex; r 1673 1 rvs complex; r 1673 2 fwd complex; r 1673 2 rvs complex; r 1673 3 fwd complex; r 1673 3 rvs complex; r 1673 4 fwd complex; r 1673 4 rvs complex; r 1673 5 fwd complex; r 1673 5 rvs complex; r 1673 6 fwd complex; r 1673 6 rvs complex; r 1674 fwd complex; r 1674 rvs complex; r 1675 complex; r 1678 1 fwd complex; r 1678 1 rvs complex; r 1678 2 fwd complex; r 1678 2 rvs complex; r 1678 3 fwd complex; r 1678 3 rvs complex; r 1678 4 fwd complex; r 1678 4 rvs complex; r 1678 5 fwd complex; r 1678 5 rvs complex; r 1678 6 fwd complex; r 1678 6 rvs complex; r 1678 7 fwd complex; r 1678 7 rvs complex; r 1679 complex; r 1680 1 complex; r 1680 2 complex; r 1680 3 complex; r 1680 4 complex; r 1680 5 complex; r 1680 6 complex; r 1682 complex; r 1683 fwd complex; r 1683 rvs complex; r 1684 complex; r 1686 fwd complex; r 1686 rvs complex; r 1687 1 fwd complex; r 1687 1 rvs complex; r 1687 2 fwd complex; r 1687 2 rvs complex; r 1687 3 fwd complex; r 1687 3 rvs complex; r 1687 4 fwd complex; r 1687 4 rvs complex.

Boundary reactions, cytoplasm, leaves the system: r 1687 5 fwd complex; r 1687 5 rvs complex; r 1687 6 fwd complex; r 1687 6 rvs complex; r 1687 7 fwd complex; r 1687 7 rvs complex; r 1690 complex; r 1691 fwd complex; r 1691 rvs complex; r 1692 complex; r 1693 fwd complex; r 1693 rvs complex; r 1695 1 fwd complex; r 1695 1 rvs complex; r 1695 2 fwd complex; r 1695 2 rvs complex; r 1695 3 fwd complex; r 1695 3 rvs complex; r 1695 4 fwd complex; r 1695 4 rvs complex; r 1695 5 fwd complex; r 1695 5 rvs complex; r 1695 6 fwd complex; r 1695 6 rvs complex; r 1696 complex; r 1700 1 fwd complex; r 1700 1 rvs complex; r 1700 2 fwd complex; r 1700 2 rvs complex; r 1700 3 fwd complex; r 1700 3 rvs complex; r 1700 4 fwd complex; r 1700 4 rvs complex; r 1700 5 fwd complex; r 1700 5 rvs complex; r 1700 6 fwd complex; r 1700 6 rvs complex; r 1700 7 fwd complex; r 1700 7 rvs complex; r 1700 8 fwd complex; r 1700 8 rvs complex; r 1702 1 fwd complex; r 1702 1 rvs complex; r 1702 2 fwd complex; r 1702 2 rvs complex; r 1702 3 fwd complex; r 1702 3 rvs complex; r 1702 4 fwd complex; r 1702 4 rvs complex; r 1702 5 fwd complex; r 1702 5 rvs complex; r 1702 6 fwd complex; r 1702 6 rvs complex; r 1702 7 fwd complex; r 1702 7 rvs complex; r 1703 1 complex; r 1703 2 complex; r 1703 3 complex; r 1703 4 complex; r 1703 5 complex; r 1703 6 complex; r 1704 complex; r 1705 1 fwd complex; r 1705 1 rvs complex; r 1705 2 fwd complex; r 1705 2 rvs complex; r 1706 1 fwd complex; r 1706 1 rvs complex; r 1706 2 fwd complex; r 1706 2 rvs complex; r 1706 3 fwd complex; r 1706 3 rvs complex; r 1706 4 fwd complex; r 1706 4 rvs complex; r 1706 5 fwd complex; r 1706 5 rvs complex; r 1706 6 fwd complex; r 1706 6 rvs complex; r 1707 fwd complex; r 1707 rvs complex; r 1708 10 fwd complex; r 1708 10 rvs complex; r 1708 1 fwd complex; r 1708 1 rvs complex; r 1708 2 fwd complex; r 1708 2 rvs complex; r 1708 3 fwd complex; r 1708 3 rvs complex; r 1708 4 fwd complex; r 1708 4 rvs complex; r 1708 5 fwd complex; r 1708 5 rvs complex; r 1708 6 fwd complex; r 1708 6 rvs complex; r 1708 7 fwd complex; r 1708 7 rvs complex; r 1708 8 fwd complex; r 1708 8 rvs complex; r 1708 9 fwd complex; r 1708 9 rvs complex; r 1709 complex; r 1711 complex; r 1713 complex; r 1714 fwd complex; r 1714 rvs complex; r 1715 complex; r 1716 complex; r 1717 fwd complex; r 1717 rvs complex; r 1718 complex; r 1719 1 fwd complex; r 1719 1 rvs complex; r 1719 2 fwd complex; r 1719 2 rvs complex; r 1719 3 fwd complex; r 1719 3 rvs complex; r 1719 4 fwd complex; r 1719 4 rvs complex; r 1719 5 fwd complex; r 1719 5 rvs complex; r 1719 6 fwd complex; r 1719 6 rvs complex; r 1719 7 fwd complex; r 1719 7 rvs complex; r 1720 fwd complex; r 1720 rvs complex; r 1722 fwd complex; r 1722 rvs complex; sec RAC complex; sec Sgt2 Get4 Get5 complex; sec Get3 complex; sec Dsk2p Rad23p Png1p Uba1p complex; sec Dsk2p Rad23p Uba1p complex; sec Apl6p Aps3p Apm3p Apl5p Vam3p Clc1p Chc1p Arf1p Swa2p Vps1p complex; sec Gga1p Gga2p Arf1p Apl4p Apl2p Apm1p Aps1p Chc1p Clc1p Pep12p Vps45p Vps5p Swa2p complex; sec Vps4p Vps27p Apl6p Aps3p Apm3p Apl5p Vam3p complex; sec Arf1p Sec3p Sec5p Sec6p Sec8p Sec10p Sec15p Exo70p Exo84p Sec4p Chc1p Clc1p complex; sec Vps1p Chc1p Clc1p complex; Mach_Ribosome_Assembly_Factors_complex[c]; Mach_proteasome_complex[c]; Mach_Ribosome_complex[c]; dummyER_folding; dummyER_sp; dummy.

Boundary reactions, endoplasmic reticulum, leaves the system: KLMA_10005_GPI_G6_M9_misfolding_acc; KLMA_10008_misfolding_acc; KLMA_10009_M9_misfolding_acc; KLMA_10010_misfolding_acc; KLMA_10024_misfolding_acc; KLMA_10032_GPI_G6_M9_misfolding_acc; KLMA_10053_M9_misfolding_acc; KLMA_10071_misfolding_acc; KLMA_10078_OG_M1_M9_misfolding_acc; KLMA_10089_misfolding_acc; KLMA_10106_misfolding_acc; KLMA_10107_misfolding_acc; KLMA_10155_misfolding_acc; KLMA_10159_misfolding_acc; KLMA_10169_M9_misfolding_acc; KLMA_10196_misfolding_acc; KLMA_10216_OG_M1_misfolding_acc; KLMA_10231_OG_M1_M9_misfolding_acc; KLMA_10234_M9_misfolding_acc; KLMA_10244_misfolding_acc; KLMA_10257_M9_misfolding_acc; KLMA_10260_GPI_G6_M9_misfolding_acc; KLMA_10289_OG_M1_M9_misfolding_acc; KLMA_10295_M9_misfolding_acc; KLMA_10298_OG_M1_M9_misfolding_acc; KLMA_10311_OG_M1_M9_misfolding_acc; KLMA_10342_misfolding_acc; KLMA_10350_M9_misfolding_acc; KLMA_10353_misfolding_acc; KLMA_10370_OG_M1_M9_misfolding_acc; KLMA_10386_misfolding_acc; KLMA_10394_misfolding_acc; KLMA_10402_misfolding_acc; KLMA_10475_misfolding_acc; KLMA_10498_M9_misfolding_acc; KLMA_10506_misfolding_acc; KLMA_10508_M9_misfolding_acc; KLMA_10516_M9_misfolding_acc; KLMA_10518_OG_M1_M9_misfolding_acc; KLMA_10519_misfolding_acc; KLMA_10527_OG_M1_M9_misfolding_acc; KLMA_10532_misfolding_acc; KLMA_10545_M9_misfolding_acc; KLMA_10546_M9_misfolding_acc; KLMA_10547_OG_M1_M9_misfolding_acc; KLMA_10559_OG_M1_M9_misfolding_acc; KLMA_10598_misfolding_acc; KLMA_10599_OG_M1_M9_misfolding_acc; KLMA_10635_M9_misfolding_acc; KLMA_10649_M9_misfolding_acc; KLMA_10653_misfolding_acc; KLMA_10654_misfolding_acc; KLMA_10655_misfolding_acc; KLMA_10656_M9_misfolding_acc; KLMA_10658_OG_M1_M9_misfolding_acc; KLMA_10678_misfolding_acc; KLMA_10684_M9_misfolding_acc; KLMA_10689_GPI_G6_M9_misfolding_acc; KLMA_10707_OG_M1_misfolding_acc; KLMA_10710_M9_misfolding_acc; KLMA_10717_misfolding_acc; KLMA_10739_misfolding_acc; KLMA_10762_M9_misfolding_acc; KLMA_10782_OG_M1_misfolding_acc; KLMA_10787_DSB_OG_M1_M9_misfolding_acc; KLMA_10788_misfolding_acc; KLMA_10789_misfolding_acc; KLMA_10811_M9_misfolding_acc; KLMA_10831_M9_misfolding_acc; KLMA_10834_DSB_M9_misfolding_acc; KLMA_10836_misfolding_acc; KLMA_20004_misfolding_acc; KLMA_20008_OG_M1_M9_misfolding_acc; KLMA_20009_misfolding_acc; KLMA_20033_misfolding_acc; KLMA_20048_misfolding_acc; KLMA_20085_GPI_G6_M9_misfolding_acc; KLMA_20093_misfolding_acc; KLMA_20099_misfolding_acc; KLMA_20114_OG_M1_M9_misfolding_acc; KLMA_20129_misfolding_acc; KLMA_20151_M9_misfolding_acc; KLMA_20193_misfolding_acc; KLMA_20202_misfolding_acc; KLMA_20208_misfolding_acc; KLMA_20221_M9_misfolding_acc; KLMA_20258_misfolding_acc; KLMA_20262_misfolding_acc; KLMA_20272_OG_M1_M9_misfolding_acc; KLMA_20284_M9_misfolding_acc; KLMA_20308_misfolding_acc; KLMA_20319_M9_misfolding_acc; KLMA_20323_misfolding_acc; KLMA_20326_misfolding_acc; KLMA_20366_M9_misfolding_acc; KLMA_20368_misfolding_acc; KLMA_20402_M9_misfolding_acc; KLMA_20405_M9_misfolding_acc; KLMA_20423_M9_misfolding_acc; KLMA_20424_OG_M1_misfolding_acc; KLMA_20433_misfolding_acc; KLMA_20462_misfolding_acc; KLMA_20468_OG_M1_M9_misfolding_acc; KLMA_20471_OG_M1_M9_misfolding_acc; KLMA_20485_M9_misfolding_acc; KLMA_20490_M9_misfolding_acc; KLMA_20505_misfolding_acc; KLMA_20544_misfolding_acc; KLMA_20551_M9_misfolding_acc; KLMA_20580_misfolding_acc; KLMA_20586_misfolding_acc; KLMA_20587_misfolding_acc; KLMA_20592_misfolding_acc; KLMA_20600_M9_misfolding_acc; KLMA_20612_OG_M1_M9_misfolding_acc; KLMA_20626_OG_M1_misfolding_acc; KLMA_20638_misfolding_acc; KLMA_20644_M9_misfolding_acc; KLMA_20657_OG_M1_M9_misfolding_acc; KLMA_20687_OG_M1_M9_misfolding_acc; KLMA_20690_GPI_G6_OG_M1_M9_misfolding_acc; KLMA_20691_M9_misfolding_acc; KLMA_20722_misfolding_acc; KLMA_20731_OG_M1_misfolding_acc; KLMA_20751_M9_misfolding_acc; KLMA_20766_M9_misfolding_acc; KLMA_20779_OG_M1_M9_misfolding_acc; KLMA_20795_misfolding_acc; KLMA_20798_M9_misfolding_acc; KLMA_20811_M9_misfolding_acc; KLMA_20826_OG_M1_M9_misfolding_acc; KLMA_20829_DSB_M9_misfolding_acc; KLMA_20830_misfolding_acc; KLMA_20833_M9_misfolding_acc; KLMA_30001_M9_misfolding_acc; KLMA_30010_misfolding_acc; KLMA_30017_misfolding_acc; KLMA_30019_M9_misfolding_acc; KLMA_30028_OG_M1_M9_misfolding_acc; KLMA_30031_OG_M1_M9_misfolding_acc; KLMA_30034_M9_misfolding_acc; KLMA_30035_misfolding_acc; KLMA_30063_M9_misfolding_acc; KLMA_30073_misfolding_acc; KLMA_30093_M9_misfolding_acc; KLMA_30107_GPI_G6_OG_M1_M9_misfolding_acc; KLMA_30124_GPI_G6_misfolding_acc; KLMA_30152_M9_misfolding_acc; KLMA_30155_misfolding_acc; KLMA_30158_misfolding_acc.

Boundary reactions, endoplasmic reticulum, leaves the system: KLMA_30164_GPI_G6_M9_misfolding_acc; KLMA_30194_M9_misfolding_acc; KLMA_30204_M9_misfolding_acc; KLMA_30208_misfolding_acc; KLMA_30221_misfolding_acc; KLMA_30233_M9_misfolding_acc; KLMA_30234_GPI_G6_M9_misfolding_acc; KLMA_30247_OG_M1_M9_misfolding_acc; KLMA_30267_misfolding_acc; KLMA_30269_M9_misfolding_acc; KLMA_30274_misfolding_acc; KLMA_30276_M9_misfolding_acc; KLMA_30281_M9_misfolding_acc; KLMA_30302_M9_misfolding_acc; KLMA_30305_M9_misfolding_acc; KLMA_30310_misfolding_acc; KLMA_30327_misfolding_acc; KLMA_30348_misfolding_acc; KLMA_30349_OG_M1_M9_misfolding_acc; KLMA_30352_misfolding_acc; KLMA_30357_M9_misfolding_acc; KLMA_30378_OG_M1_M9_misfolding_acc; KLMA_30412_misfolding_acc; KLMA_30418_misfolding_acc; KLMA_30421_misfolding_acc; KLMA_30426_misfolding_acc; KLMA_30430_M9_misfolding_acc; KLMA_30456_OG_M1_misfolding_acc; KLMA_30461_misfolding_acc; KLMA_30468_misfolding_acc; KLMA_30480_misfolding_acc; KLMA_30485_GPI_G6_OG_M1_M9_misfolding_acc; KLMA_30497_misfolding_acc; KLMA_30505_M9_misfolding_acc; KLMA_30509_misfolding_acc; KLMA_30539_M9_misfolding_acc; KLMA_30545_M9_misfolding_acc; KLMA_30583_misfolding_acc; KLMA_30595_misfolding_acc; KLMA_30601_misfolding_acc; KLMA_30607_misfolding_acc; KLMA_30617_M9_misfolding_acc; KLMA_30728_misfolding_acc; KLMA_40003_GPI_G6_OG_M1_M9_misfolding_acc; KLMA_40006_misfolding_acc; KLMA_40009_M9_misfolding_acc; KLMA_40019_M9_misfolding_acc; KLMA_40070_GPI_G6_M9_misfolding_acc; KLMA_40084_M9_misfolding_acc; KLMA_40087_OG_M1_M9_misfolding_acc; KLMA_40096_misfolding_acc; KLMA_40103_misfolding_acc; KLMA_40111_misfolding_acc; KLMA_40123_misfolding_acc; KLMA_40126_M9_misfolding_acc; KLMA_40147_misfolding_acc; KLMA_40152_GPI_G6_M9_misfolding_acc; KLMA_40176_OG_M1_M9_misfolding_acc; KLMA_40179_OG_M1_misfolding_acc; KLMA_40217_OG_M1_M9_misfolding_acc; KLMA_40244_misfolding_acc; KLMA_40245_misfolding_acc; KLMA_40257_M9_misfolding_acc; KLMA_40266_misfolding_acc; KLMA_40267_OG_M1_M9_misfolding_acc; KLMA_40309_misfolding_acc; KLMA_40337_OG_M1_M9_misfolding_acc; KLMA_40343_OG_M1_M9_misfolding_acc; KLMA_40359_OG_M1_M9_misfolding_acc; KLMA_40361_OG_M1_misfolding_acc; KLMA_40368_DSB_OG_M1_M9_misfolding_acc; KLMA_40391_M9_misfolding_acc; KLMA_40417_misfolding_acc; KLMA_40419_misfolding_acc; KLMA_40436_OG_M1_M9_misfolding_acc; KLMA_40445_M9_misfolding_acc; KLMA_40459_misfolding_acc; KLMA_40467_misfolding_acc; KLMA_40468_misfolding_acc; KLMA_40471_GPI_G6_M9_misfolding_acc; KLMA_40486_OG_M1_M9_misfolding_acc; KLMA_40491_OG_M1_M9_misfolding_acc; KLMA_40509_DSB_OG_M1_M9_misfolding_acc; KLMA_40511_OG_M1_misfolding_acc; KLMA_40528_OG_M1_M9_misfolding_acc; KLMA_40537_misfolding_acc; KLMA_40539_GPI_G6_M9_misfolding_acc; KLMA_40569_M9_misfolding_acc; KLMA_40573_misfolding_acc; KLMA_40583_M9_misfolding_acc; KLMA_40592_M9_misfolding_acc; KLMA_40627_M9_misfolding_acc; KLMA_50001_M9_misfolding_acc; KLMA_50020_M9_misfolding_acc; KLMA_50032_OG_M1_M9_misfolding_acc; KLMA_50040_misfolding_acc; KLMA_50049_misfolding_acc; KLMA_50065_misfolding_acc; KLMA_50071_M9_misfolding_acc; KLMA_50073_misfolding_acc; KLMA_50087_misfolding_acc; KLMA_50112_misfolding_acc; KLMA_50118_misfolding_acc; KLMA_50121_OG_M1_M9_misfolding_acc; KLMA_50139_misfolding_acc; KLMA_50144_misfolding_acc; KLMA_50177_M9_misfolding_acc; KLMA_50192_misfolding_acc; KLMA_50195_misfolding_acc; KLMA_50197_misfolding_acc; KLMA_50232_misfolding_acc; KLMA_50233_misfolding_acc; KLMA_50235_M9_misfolding_acc; KLMA_50250_OG_M1_M9_misfolding_acc; KLMA_50267_M9_misfolding_acc; KLMA_50271_misfolding_acc; KLMA_50278_misfolding_acc; KLMA_50284_M9_misfolding_acc; KLMA_50290_M9_misfolding_acc; KLMA_50327_OG_M1_M9_misfolding_acc; KLMA_50332_misfolding_acc; KLMA_50360_misfolding_acc; KLMA_50361_misfolding_acc; KLMA_50362_misfolding_acc; KLMA_50363_misfolding_acc; KLMA_50364_misfolding_acc; KLMA_50368_OG_M1_M9_misfolding_acc; KLMA_50381_M9_misfolding_acc; KLMA_50390_OG_M1_misfolding_acc; KLMA_50396_misfolding_acc; KLMA_50412_M9_misfolding_acc; KLMA_50433_misfolding_acc; KLMA_50434_misfolding_acc; KLMA_50447_misfolding_acc; KLMA_50482_misfolding_acc; KLMA_50506_OG_M1_M9_misfolding_acc; KLMA_50507_misfolding_acc; KLMA_50550_misfolding_acc; KLMA_50573_M9_misfolding_acc; KLMA_50578_misfolding_acc; KLMA_50597_misfolding_acc; KLMA_50609_M9_misfolding_acc; KLMA_50625_misfolding_acc; KLMA_50637_GPI_G6_M9_misfolding_acc; KLMA_60002_M9_misfolding_acc; KLMA_60009_M9_misfolding_acc; KLMA_60036_M9_misfolding_acc; KLMA_60037_GPI_G6_M9_misfolding_acc; KLMA_60040_M9_misfolding_acc; KLMA_60041_M9_misfolding_acc.

Boundary reactions, endoplasmic reticulum, leaves the system: KLMA_60055_M9_misfolding_acc; KLMA_60067_misfolding_acc; KLMA_60070_OG_M1_M9_misfolding_acc; KLMA_60074_misfolding_acc; KLMA_60077_DSB_misfolding_acc; KLMA_60104_misfolding_acc; KLMA_60113_M9_misfolding_acc; KLMA_60164_misfolding_acc; KLMA_60180_M9_misfolding_acc; KLMA_60181_M9_misfolding_acc; KLMA_60187_OG_M1_M9_misfolding_acc; KLMA_60192_misfolding_acc; KLMA_60198_misfolding_acc; KLMA_60221_misfolding_acc; KLMA_60256_M9_misfolding_acc; KLMA_60263_M9_misfolding_acc; KLMA_60275_misfolding_acc; KLMA_60281_GPI_G6_M9_misfolding_acc; KLMA_60294_misfolding_acc; KLMA_60323_M9_misfolding_acc; KLMA_60327_M9_misfolding_acc; KLMA_60338_misfolding_acc; KLMA_60361_M9_misfolding_acc; KLMA_60370_misfolding_acc; KLMA_60414_misfolding_acc; KLMA_60417_M9_misfolding_acc; KLMA_60419_GPI_G6_OG_M1_M9_misfolding_acc; KLMA_60420_DSB_misfolding_acc; KLMA_60426_M9_misfolding_acc; KLMA_60455_OG_M1_M9_misfolding_acc; KLMA_60457_misfolding_acc; KLMA_60465_misfolding_acc; KLMA_60506_misfolding_acc; KLMA_60507_misfolding_acc; KLMA_60515_M9_misfolding_acc; KLMA_60520_M9_misfolding_acc; KLMA_60531_misfolding_acc; KLMA_60542_misfolding_acc; KLMA_60553_OG_M1_misfolding_acc; KLMA_60556_misfolding_acc; KLMA_60558_M9_misfolding_acc; KLMA_70001_M9_misfolding_acc; KLMA_70003_OG_M1_M9_misfolding_acc; KLMA_70007_misfolding_acc; KLMA_70045_OG_M1_M9_misfolding_acc; KLMA_70050_M9_misfolding_acc; KLMA_70083_misfolding_acc; KLMA_70086_M9_misfolding_acc; KLMA_70104_M9_misfolding_acc; KLMA_70145_misfolding_acc; KLMA_70152_OG_M1_M9_misfolding_acc; KLMA_70185_M9_misfolding_acc; KLMA_70186_misfolding_acc; KLMA_70191_OG_M1_M9_misfolding_acc; KLMA_70199_OG_M1_M9_misfolding_acc; KLMA_70202_M9_misfolding_acc; KLMA_70214_misfolding_acc; KLMA_70216_OG_M1_misfolding_acc; KLMA_70218_GPI_G6_misfolding_acc; KLMA_70223_M9_misfolding_acc; KLMA_70251_OG_M1_misfolding_acc; KLMA_70262_M9_misfolding_acc; KLMA_70289_M9_misfolding_acc; KLMA_70295_M9_misfolding_acc; KLMA_70301_misfolding_acc; KLMA_70313_OG_M1_M9_misfolding_acc; KLMA_70354_misfolding_acc; KLMA_70377_M9_misfolding_acc; KLMA_70381_misfolding_acc; KLMA_70382_misfolding_acc; KLMA_70383_misfolding_acc; KLMA_70384_misfolding_acc; KLMA_70427_M9_misfolding_acc; KLMA_70436_misfolding_acc; KLMA_70455_misfolding_acc; KLMA_70456_M9_misfolding_acc; KLMA_70459_misfolding_acc; KLMA_70462_misfolding_acc; KLMA_80005_M9_misfolding_acc; KLMA_80006_misfolding_acc; KLMA_80007_misfolding_acc; KLMA_80015_M9_misfolding_acc; KLMA_80021_misfolding_acc; KLMA_80037_OG_M1_M9_misfolding_acc; KLMA_80045_misfolding_acc; KLMA_80049_M9_misfolding_acc; KLMA_80054_misfolding_acc; KLMA_80062_M9_misfolding_acc; KLMA_80063_OG_M1_misfolding_acc; KLMA_80064_M9_misfolding_acc; KLMA_80068_misfolding_acc; KLMA_80071_OG_M1_M9_misfolding_acc; KLMA_80074_M9_misfolding_acc; KLMA_80101_misfolding_acc; KLMA_80106_M9_misfolding_acc; KLMA_80122_GPI_G6_OG_M1_M9_misfolding_acc; KLMA_80123_M9_misfolding_acc; KLMA_80151_M9_misfolding_acc; KLMA_80174_misfolding_acc; KLMA_80179_misfolding_acc; KLMA_80185_misfolding_acc; KLMA_80197_M9_misfolding_acc; KLMA_80204_misfolding_acc; KLMA_80208_misfolding_acc; KLMA_80225_OG_M1_misfolding_acc; KLMA_80229_M9_misfolding_acc; KLMA_80235_GPI_G6_misfolding_acc; KLMA_80238_misfolding_acc; KLMA_80273_misfolding_acc; KLMA_80276_M9_misfolding_acc; KLMA_80292_M9_misfolding_acc; KLMA_80322_OG_M1_misfolding_acc; KLMA_80337_GPI_G6_misfolding_acc; KLMA_80379_M9_misfolding_acc; KLMA_80389_misfolding_acc; KLMA_80411_misfolding_acc; KLMA_80415_M9_misfolding_acc; KLMA_80416_misfolding_acc; KLMA_80427_misfolding_acc; KLMA_90002_OG_M1_misfolding_acc; KLMA_90003_OG_M1_M9_misfolding_acc; KLMA_90009_misfolding_acc; KLMA_90010_OG_M1_M9_misfolding_acc; KLMA_90011_OG_M1_M9_misfolding_acc; KLMA_90012_OG_M1_misfolding_acc; sec_BIP_NEFS_complex; sec_PDI1_ERV2_Ero1p_complex; sec_Rot2p_complex; sec_Kar2p_complex; sec_Pdi1p_complex; sec_Mnl1p_Pdi1p_complex; sec_pdi1p_ero1p_complex; sec_acc_Kar2p_complex; KLMA_10049_DSB_M9_misfolding_acc; KLMA_10094_misfolding_acc; KLMA_10371_misfolding_acc; KLMA_10441_misfolding_acc; KLMA_10448_misfolding_acc; KLMA_10478_M9_misfolding_acc; KLMA_10548_OG_M1_M9_misfolding_acc; KLMA_10618_misfolding_acc; KLMA_10751_misfolding_acc; KLMA_10779_misfolding_acc; KLMA_10793_misfolding_acc; KLMA_20068_OG_M1_M9_misfolding_acc; KLMA_20353_M9_misfolding_acc; KLMA_20382_M9_misfolding_acc; KLMA_20497_M9_misfolding_acc; KLMA_20518_M9_misfolding_acc; KLMA_20562_misfolding_acc.

Boundary reactions, endoplasmic reticulum, leaves the system: KLMA_20667_DSB_M9_misfolding_acc; KLMA_30141_misfolding_acc; KLMA_30248_misfolding_acc; KLMA_30417_misfolding_acc; KLMA_30483_misfolding_acc; KLMA_30502_OG_M1_M9_misfolding_acc; KLMA_30512_M9_misfolding_acc; KLMA_40137_M9_misfolding_acc; KLMA_40289_misfolding_acc; KLMA_40448_misfolding_acc; KLMA_40481_OG_M1_M9_misfolding_acc; KLMA_40599_M9_misfolding_acc; KLMA_40601_misfolding_acc; KLMA_40604_misfolding_acc; KLMA_50145_M9_misfolding_acc; KLMA_50394_GPI_G6_M9_misfolding_acc; KLMA_50417_misfolding_acc; KLMA_50522_M9_misfolding_acc; KLMA_60108_M9_misfolding_acc; KLMA_60158_misfolding_acc; KLMA_60191_M9_misfolding_acc; KLMA_60272_OG_M1_M9_misfolding_acc; KLMA_60296_M9_misfolding_acc; KLMA_60372_misfolding_acc; KLMA_60380_misfolding_acc; KLMA_60505_misfolding_acc; KLMA_70031_misfolding_acc; KLMA_70049_M9_misfolding_acc; KLMA_70091_misfolding_acc; KLMA_70106_misfolding_acc; KLMA_70117_DSB_misfolding_acc; KLMA_70241_OG_M1_misfolding_acc; KLMA_70250_misfolding_acc; KLMA_70279_misfolding_acc; KLMA_70367_DSB_OG_M1_M9_misfolding_acc; KLMA_70378_OG_M1_misfolding_acc; KLMA_80067_misfolding_acc; KLMA_80182_misfolding_acc; KLMA_80362_GPI_G6_misfolding_acc; KLMA_10063_M9_misfolding_acc; KLMA_10595_misfolding_acc; KLMA_30116_GPI_G6_M9_misfolding_acc; KLMA_40522_OG_M1_M9_misfolding_acc; KLMA_50194_M9_misfolding_acc; KLMA_70068_misfolding_acc; dummyER_DSB_GPI_G6_OG_M1_M9_misfolding_acc; COL_misfolding_acc.